AGORA2 Helicobacter pylori Hp P 15: Purine catabolism
Organism: Helicobacter pylori Hp P 15
10 reactions and 10 genes.
Reactions are grouped by the subsystem they have in other AGORA2 strains.

- 5-Hydroxyisourate + H2O <=> 5-Hydroxy-2-oxo-4-ureido-2,5-dihydro-1H-imidazole-5-carboxylate + H+ in the cytoplasm. 5-Hydroxyisourate amidohydrolase, encoded by AYS72_RS02995 or WP_000406733.1 or WP_000924894.1 or AYS72_RS04310.
- Nebularine + phosphate <=> Purine + alpha-D-Ribose 1-phosphate in the cytoplasm. Purine nucleoside:orthophosphate ribosyltransferase, encoded by WP_000187667.1 or WP_000725420.1.
- Guanosine + phosphate <=> Guanine + alpha-D-Ribose 1-phosphate in the cytoplasm. Purine-Nucleoside Phosphorylase (Guanosine) (EC 2.4.2.1, 2.4.2.15), encoded by AYS72_RS06540 or WP_000187667.1 or WP_000725420.1.
- Deoxyguanosine + phosphate <=> 2-Deoxy-D-ribose 1-phosphate + Guanine in the cytoplasm. Purine-Nucleoside Phosphorylase (Deoxyguanosine) (EC 2.4.2.1, 2.4.2.4), encoded by AYS72_RS06540 or WP_000187667.1 or WP_000725420.1.
- 2-deoxyadenosine + phosphate <=> 2-Deoxy-D-ribose 1-phosphate + Adenine in the cytoplasm. Purine-Nucleoside Phosphorylase (Deoxyadenosine) (EC 2.4.2.1), encoded by AYS72_RS06540 or WP_000725420.1 or WP_000187667.1.
- Deoxyinosine + phosphate <=> 2-Deoxy-D-ribose 1-phosphate + Hypoxanthine in the cytoplasm. Purine-Nucleoside Phosphorylase (Deoxyinosine) (EC 2.4.2.1, 2.4.2.4), encoded by AYS72_RS06540 or WP_000187667.1 or WP_000725420.1.
- Inosine + phosphate <=> Hypoxanthine + alpha-D-Ribose 1-phosphate in the cytoplasm. Purine-Nucleoside Phosphorylase (Inosine) (EC 2.4.2.1, 2.4.2.15), encoded by AYS72_RS06540 or WP_000725420.1 or WP_000187667.1.
- 5-Ureido-4-imidazole carboxylate + H2O + 2 H+ <=> 4-Amino-5-imidazolecarboxylic acid + CO2 + Ammonium in the cytoplasm. 5-Ureido-4-imidazole carboxylate hydrolase, encoded by AYS72_RS01255 or WP_000827222.1.
- H2O + Ureidoglycine <=> Ammonium + (-)-Ureidoglycolate in the cytoplasm. Ureidoglycine aminohydrolase (EC 3.5.3.26), encoded by WP_000827222.1 or AYS72_RS01255.
- Diphosphate + Xanthosine 5-phosphate <=> 5-Phospho-alpha-D-ribose 1-diphosphate + Xanthine in the cytoplasm. Xanthine phosphoribosyltransferase, reversible (EC 2.4.2.22, 2.4.2.8), encoded by AYS72_RS05050.

Genes: AYS72_RS02995, WP_000406733.1, WP_000924894.1, AYS72_RS04310, WP_000187667.1, WP_000725420.1, AYS72_RS06540, AYS72_RS01255, WP_000827222.1, AYS72_RS05050